One subsystem of Rhodosporidium toruloides-GEM_v1.3.0 (ranaabarghout/kinGEMs), a genome-scale metabolic model of Rhodotorula toruloides NP11: 3 reactions and 3 genes.
The model file names no subsystems; reactions are grouped by the subsystem or pathway that their identifiers have in BiGG, VMH, KEGG or MetaCyc, so a group may be only a fragment of its pathway.

- glutathione + L-alanine => L-cysteinylglycine + L-gamma-glutamyl-L-alanine in the cytoplasm. g-glutamyltransferase (EC 2.3.2.2, 3.4.19.13), encoded by RHTO_07703. Included by getModelFromHomology
- H+ + L-glutamate => carbon dioxide + gamma-aminobutyrate in the cytoplasm. glutamate decarboxylase (EC 4.1.1.15), encoded by RHTO_01440. Included by getModelFromHomology
- H2O + L-glutamate + NAD => 2-oxoglutarate + ammonium + H+ + NADH in the cytoplasm. glutamate dehydrogenase (NAD) (EC 1.4.1.2), encoded by RHTO_07718. Included by getModelFromHomology

Subsystem: Taurine and hypotaurine metabolism